KBase model GCF_001274895.1: Glutathione metabolism
Organism: Corynebacterium lactis RW2-5
3 reactions and 7 genes.
The model file names no subsystems; reactions are grouped by the subsystem or pathway that their identifiers have in BiGG, VMH, KEGG or MetaCyc, so a group may be only a fragment of its pathway.

reaction | equation | compartment | EC | gene rule | PMID
rxn00650_c0: L-cysteinylglycine dipeptidase | H2O + Cys-Gly ⇌ Glycine + L-Cysteine | cytosol | 3.4.11.1, 3.4.11.2, 3.4.11.23 | (CLAC_RS02060 and CLAC_RS05160) or CLAC_RS07945 or (CLAC_RS06435 and CLAC_RS05915) or CLAC_RS03505 | -
rxn00350_c0: glutathione gamma-glutamylaminopeptidase | L-Glutamate + Cys-Gly → H2O + GSH | cytosol | 2.3.2.2, 3.4.19.13 | - | -
rxn00205_c0: Glutathione:hydrogen-peroxide oxidoreductase | H2O2 + 2 GSH → 2 H2O + Oxidized glutathione | cytosol | 1.11.1.9 | CLAC_RS10110 | -